KBase model GCF_000309885.1: Fructose and mannose metabolism
Organism: Thermus oshimai JL-2
3 reactions and 4 genes.
The model file names no subsystems; reactions are grouped by the subsystem or pathway that their identifiers have in BiGG, VMH, KEGG or MetaCyc, so a group may be only a fragment of its pathway.

1. D-Fructose 1-phosphate D-glyceraldehyde-3-phosphate-lyase (rxn01870_c0), EC 4.1.2.13
   D-fructose-1-phosphate <=> Glycerone-phosphate + D-Glyceraldehyde  (cytosol)
   Genes: fba and fba and THEOS_RS08640
   KEGG R02568

2. GDP:D-mannose-1-phosphate guanylyltransferase (rxn00640_c0), EC 2.7.7.22
   GDP + D-Mannose1-phosphate <=> Phosphate + GDP-mannose  (cytosol)
   Genes: THEOS_RS02315
   KEGG R00883

3. D-Glucitol:NAD+ 2-oxidoreductase (rxn00634_c0), EC 1.1.1.124, 1.1.1.138, 1.1.1.14
   NAD + Sorbitol <=> NADH + H+ + D-Fructose  (cytosol)
   Genes: THEOS_RS05310
   KEGG R00875

Genes: fba, THEOS_RS08640, THEOS_RS02315, THEOS_RS05310